Organism: Homo sapiens
Category: Metabolic

## Description
A triglyceride (TG, triacylglycerol, TAG, or triacylglyceride) is an ester derived from glycerol and three fatty acids. Triglycerides are the main constituents of body fat in humans and other animals, as well as vegetable fat. They are also present in the blood to enable the bidirectional transference of adipose fat and blood glucose from the liver, and are a major component of human skin oils. (Wikipedia) De novo biosynthesis of triglycerides is also known as the phosphatidic acid pathway, and it is mainly associated with the liver and adipose tissue. All membrane-localized enzymes are coloured dark green in the image. First, dihydroxyacetone phosphate (or glycerone phosphate) from glycolysis is used by the cytosolic enzyme glycerol-3-phosphate dehydrogenase [NAD(+)] to synthesize sn-glycerol 3-phosphate. Second, the mitochondrial outer membrane enzyme glycerol-3-phosphate acyltransferase esterifies an acyl-group to the sn-1 position of sn-glycerol 3-phosphate to form 1-acyl-sn-glycerol 3-phosphate (lysophosphatidic acid or LPA). The next three steps are localized to the endoplasmic reticulum membrane. The enzyme 1-acyl-sn-glycerol-3-phosphate acyltransferase converts LPA into phosphatidic acid (1,2-diacyl-sn-glycerol 3-phosphate) by esterifying an acyl-group to the sn-2 position of the glycerol backbone. Next, magnesium-dependent phosphatidate phosphatase catalyzes the conversion of phosphatidic acid into diacylglycerol. Last, the enzyme diacylglycerol O-acyltransferase synthesizes triacylglycerol from diacylglycerol and a fatty acyl-CoA.

## Steps
1. NADH + Dihydroxyacetone phosphate + Hydrogen Ion => NAD + Glycerol 3-phosphate; catalysed by Glycerol-3-phosphate dehydrogenase [NAD(+)], cytoplasmic (GPD1)
2. Isodocosanoyl-CoA + Glycerol 3-phosphate => Coenzyme A + LPA(i-22:0/0:0); catalysed by Glycerol-3-phosphate acyltransferase 1, mitochondrial (GPAM)
3. Nonadecanoyl-CoA + LPA(i-22:0/0:0) => Coenzyme A + PA(i-22:0/19:0); catalysed by 1-acyl-sn-glycerol-3-phosphate acyltransferase alpha (AGPAT1)
4. Water + PA(i-22:0/19:0) => DG(i-22:0/19:0/0:0) + Phosphate; catalysed by Phosphatidate phosphatase LPIN1 (LPIN1)
5. Anteisopentadecanoyl-CoA + DG(i-22:0/19:0/0:0) => Coenzyme A + TG(i-22:0/19:0/a-15:0); catalysed by Diacylglycerol O-acyltransferase 1 (DGAT1)

## Linked pathways
Glycolysis via Dihydroxyacetone phosphate

## Proteins
Glycerol-3-phosphate acyltransferase 1, mitochondrial (GPAM, Q9HCL2); Glycerol-3-phosphate dehydrogenase [NAD(+)], cytoplasmic (GPD1, P21695); 1-acyl-sn-glycerol-3-phosphate acyltransferase alpha (AGPAT1, Q99943); Diacylglycerol O-acyltransferase 1 (DGAT1, O75907); Phosphatidate phosphatase LPIN1 (LPIN1, Q14693)

## Metabolites
Anteisopentadecanoyl-CoA; Coenzyme A; DG(i-22:0/19:0/0:0); Dihydroxyacetone phosphate; Glycerol 3-phosphate; Hydrogen Ion; Isodocosanoyl-CoA; LPA(i-22:0/0:0); NAD; NADH; Nonadecanoyl-CoA; PA(i-22:0/19:0); Phosphate; TG(i-22:0/19:0/a-15:0); Water

## References
PMID 18238778, PMID 21873652, PMID 16214399, PMID 8944226, PMID 24549054, PMID 7772607, PMID 14702039, PMID 17974005

Pathway: De Novo Triacylglycerol Biosynthesis TG(i-22:0/19:0/a-15:0) (SMP0041825, PW042729)